Pathway: Degradation of aromatic compounds - Mycobacterium sp. KMS
KEGG pathway mkm01220
Organism: Mycobacterium sp. KMS (Prokaryotes > Bacteria > Actinomycetota > Mycobacterium)
Derived from the reference map by orthology, which does not show that the pathway is active here.
Class: Pathway map

Microorganisms are known to be capable of degrading diverse chemical substances including man-made chemicals in the environment that are mostly aromatic compounds. This diagram illustrates combination patterns of reaction modules for biodegradation of aromatic compounds, consisting of three main types of ring dihydroxylation modules, followed by meta- or ortho-cleavage modules, together with an optional preprocessing module for converting methyl group to carboxyl group on the aromatic ring.

[Trans-cinnamate degradation, trans-cinnamate => acetyl-CoA (module M00545, complete in this genome)]
Step 1: trans-Cinnamate => cis-3-(3-Carboxyethenyl)-3,5-cyclohexadiene-1,2-diol. trans-Cinnamate + Oxygen + NADH + H+ <=> cis-3-(3-Carboxyethenyl)-3,5-cyclohexadiene-1,2-diol + NAD+ (R06783, EC 1.14.12.19). Catalysed by 3-phenylpropionate/trans-cinnamate dioxygenase ferredoxin reductase component: Mkms_0922, Mkms_3281.
Step 2: cis-3-(3-Carboxyethenyl)-3,5-cyclohexadiene-1,2-diol => trans-2,3-Dihydroxycinnamate. Reaction R06785. No gene is listed for this step.
Step 3: From the substrate of step 1: trans-Cinnamate => trans-3-Hydroxycinnamate. Reaction R06781. No gene is listed for this step.
Step 4: trans-3-Hydroxycinnamate => trans-2,3-Dihydroxycinnamate. trans-3-Hydroxycinnamate + Oxygen + NADH + H+ <=> trans-2,3-Dihydroxycinnamate + H2O + NAD+ (R06787, EC 1.14.13.127). Catalysed by 3-(3-hydroxy-phenyl)propionate hydroxylase: Mkms_3859.
Step 5: trans-2,3-Dihydroxycinnamate => 2-Hydroxy-6-ketononatrienedioate. trans-2,3-Dihydroxycinnamate + Oxygen <=> 2-Hydroxy-6-ketononatrienedioate (R06788, EC 1.13.11.16). Catalysed by 2,3-dihydroxyphenylpropionate 1,2-dioxygenase: Mkms_3858.
Step 6: 2-Hydroxy-6-ketononatrienedioate => 2-Hydroxy-2,4-pentadienoate. 2-Hydroxy-6-ketononatrienedioate + H2O <=> 2-Hydroxy-2,4-pentadienoate + Fumarate (R06789, EC 3.7.1.14). Catalysed by 2-hydroxy-6-oxonona-2,4-dienedioate hydrolase: Mkms_1708, Mkms_3761, Mkms_3860, Mkms_5609, Mkms_5837.
Step 7: 2-Hydroxy-2,4-pentadienoate => 4-Hydroxy-2-oxopentanoate. 2-Hydroxy-2,4-pentadienoate + H2O <=> 4-Hydroxy-2-oxopentanoate (R02601, EC 4.2.1.80). Catalysed by 2-keto-4-pentenoate hydratase: Mkms_4749, Mkms_5833.
Step 8: 4-Hydroxy-2-oxopentanoate => Acetaldehyde. Acetaldehyde + Pyruvate <=> 4-Hydroxy-2-oxopentanoate (R00750, EC 4.1.3.39). Catalysed by 4-hydroxy 2-oxovalerate aldolase: Mkms_4747, Mkms_5835.
Step 9: Acetaldehyde => Acetyl-CoA. Acetaldehyde + CoA + NAD+ <=> Acetyl-CoA + NADH + H+ (R00228, EC 1.2.1.10). Catalysed by acetaldehyde dehydrogenase / alcohol dehydrogenase: Mkms_0206; acetaldehyde dehydrogenase: Mkms_4748, Mkms_5834.

[Phthalate degradation, phthalate => protocatechuate (module M00636, complete in this genome)]
Step 1: Phthalate => Phthalate 3,4-cis-dihydrodiol. Phthalate + Oxygen + NADH + H+ <=> Phthalate 3,4-cis-dihydrodiol + NAD+ (R09227, EC 1.14.12.-). Catalysed by phthalate 3,4-dioxygenase subunit alpha: Mkms_1647; phthalate 3,4-dioxygenase subunit beta: Mkms_1648; phthalate 3,4-dioxygenase ferredoxin reductase component: Mkms_1651.
Step 2: Phthalate 3,4-cis-dihydrodiol => 3,4-Dihydroxyphthalate. Phthalate 3,4-cis-dihydrodiol + NAD+ <=> 3,4-Dihydroxyphthalate + NADH + H+ (R09228, EC 1.3.1.-). Catalysed by phthalate 3,4-cis-dihydrodiol dehydrogenase: Mkms_1650.
Step 3: 3,4-Dihydroxyphthalate => 3,4-Dihydroxybenzoate. 3,4-Dihydroxyphthalate <=> 3,4-Dihydroxybenzoate + CO2 (R01634, EC 4.1.1.69). Catalysed by 3,4-dihydroxyphthalate decarboxylase: Mkms_1713, Mkms_5614.

[Benzoate degradation, benzoate => catechol / methylbenzoate => methylcatechol (module M00551, partly present)]
Step 1: Benzoate => (1R,6S)-1,6-Dihydroxycyclohexa-2,4-diene-1-carboxylate. Benzoate + NADH + H+ + Oxygen <=> (1R,6S)-1,6-Dihydroxycyclohexa-2,4-diene-1-carboxylate + NAD+ (R05621, EC 1.14.12.10). Catalysed by benzoate/toluate 1,2-dioxygenase subunit alpha: Mkms_1391; benzoate/toluate 1,2-dioxygenase subunit beta: Mkms_1390; benzoate/toluate 1,2-dioxygenase reductase component: Mkms_1389.
Step 2: (1R,6S)-1,6-Dihydroxycyclohexa-2,4-diene-1-carboxylate => Catechol. Reaction R00813. No gene is listed for this step.
Step 3: New starting compound: Toluate => cis-1,2-Dihydroxy-4-methylcyclohexa-3,5-diene-1-carboxylate. Toluate + Oxygen + NADH + H+ <=> cis-1,2-Dihydroxy-4-methylcyclohexa-3,5-diene-1-carboxylate + NAD+ (R05290, EC 1.14.12.-). Catalysed by benzoate/toluate 1,2-dioxygenase subunit alpha: Mkms_1391; benzoate/toluate 1,2-dioxygenase subunit beta: Mkms_1390; benzoate/toluate 1,2-dioxygenase reductase component: Mkms_1389.
Step 4: cis-1,2-Dihydroxy-4-methylcyclohexa-3,5-diene-1-carboxylate => 4-Methylcatechol. Reaction R05292. No gene is listed for this step.
Step 5: New starting compound: o-Toluate => 1,2-Dihydroxy-6-methylcyclohexa-3,5-dienecarboxylate. o-Toluate + Oxygen + NADH + H+ <=> 1,2-Dihydroxy-6-methylcyclohexa-3,5-dienecarboxylate + NAD+ (R05428, EC 1.14.12.-). Catalysed by benzoate/toluate 1,2-dioxygenase subunit alpha: Mkms_1391; benzoate/toluate 1,2-dioxygenase subunit beta: Mkms_1390; benzoate/toluate 1,2-dioxygenase reductase component: Mkms_1389.
Step 6: 1,2-Dihydroxy-6-methylcyclohexa-3,5-dienecarboxylate => 2,3-Dihydroxytoluene. Reaction R05314. No gene is listed for this step.
Step 7: New starting compound: m-Methylbenzoate => 1,6-Dihydroxy-5-methylcyclohexa-2,4-dienecarboxylate. m-Methylbenzoate + NADH + Oxygen + H+ <=> 1,6-Dihydroxy-5-methylcyclohexa-2,4-dienecarboxylate + NAD+ (R05665, EC 1.14.12.-). Catalysed by benzoate/toluate 1,2-dioxygenase subunit alpha: Mkms_1391; benzoate/toluate 1,2-dioxygenase subunit beta: Mkms_1390; benzoate/toluate 1,2-dioxygenase reductase component: Mkms_1389.
Step 8: 1,6-Dihydroxy-5-methylcyclohexa-2,4-dienecarboxylate => 2,3-Dihydroxytoluene. Reaction R05309. No gene is listed for this step.

[Homoprotocatechuate degradation, homoprotocatechuate => 2-oxohept-3-enedioate (module M00533, partly present)]
Step 1: 3,4-Dihydroxyphenylacetate => 2-Hydroxy-5-carboxymethylmuconate semialdehyde. Reaction R03303. No gene is listed for this step.
Step 2: 2-Hydroxy-5-carboxymethylmuconate semialdehyde => 5-Carboxymethyl-2-hydroxymuconate. 2-Hydroxy-5-carboxymethylmuconate semialdehyde + NAD+ + H2O <=> 5-Carboxymethyl-2-hydroxymuconate + NADH + H+ (R04418, EC 1.2.1.60). Catalysed by 5-carboxymethyl-2-hydroxymuconic-semialdehyde dehydrogenase: Mkms_2657.
Step 3: 5-Carboxymethyl-2-hydroxymuconate => 5-Carboxy-2-oxohept-3-enedioate. Reaction R04379. No gene is listed for this step.
Step 4: 5-Carboxy-2-oxohept-3-enedioate => 2-Hydroxyhepta-2,4-dienedioate. 5-Carboxy-2-oxohept-3-enedioate <=> 2-Hydroxyhepta-2,4-dienedioate + CO2 (R04380, EC 4.1.1.68). Catalysed by 5-oxopent-3-ene-1,2,5-tricarboxylate decarboxylase / 2-hydroxyhepta-2,4-diene-1,7-dioate isomerase: Mkms_2650.
Step 5: 2-Hydroxyhepta-2,4-dienedioate => 2-Oxohept-3-enedioate. 2-Oxohept-3-enedioate <=> 2-Hydroxyhepta-2,4-dienedioate (R04134, EC 5.3.3.-). Catalysed by 5-oxopent-3-ene-1,2,5-tricarboxylate decarboxylase / 2-hydroxyhepta-2,4-diene-1,7-dioate isomerase: Mkms_2650.

[Catechol ortho-cleavage, catechol => 3-oxoadipate (module M00568, partly present)]
Step 1: Catechol => cis,cis-Muconate. Catechol + Oxygen <=> cis,cis-Muconate (R00817, EC 1.13.11.1). Catalysed by catechol 1,2-dioxygenase: Mkms_1394.
Step 2: cis,cis-Muconate => (S)-5-Oxo-2,5-dihydrofuran-2-acetate. Reaction R06989. No gene is listed for this step.
Step 3: (S)-5-Oxo-2,5-dihydrofuran-2-acetate <=> 2-Oxo-2,3-dihydrofuran-5-acetate (R06990, EC 5.3.3.4). Catalysed by muconolactone D-isomerase: Mkms_1395.
Step 4: 2-Oxo-2,3-dihydrofuran-5-acetate => 3-Oxoadipate. 2-Oxo-2,3-dihydrofuran-5-acetate + H2O <=> 3-Oxoadipate (R02991, EC 3.1.1.24). Catalysed by 3-oxoadipate enol-lactonase: Mkms_1385, Mkms_1467; 3-oxoadipate enol-lactonase / 4-carboxymuconolactone decarboxylase: Mkms_1729, Mkms_1745.

[Further reactions]
  E-Phenylitaconyl-CoA => (2S)-[(R)-Hydroxy(phenyl)methyl]succinyl-CoA. E-Phenylitaconyl-CoA + H2O <=> (2S)-[(R)-Hydroxy(phenyl)methyl]succinyl-CoA (R05599, EC 4.2.1.180). Catalysed by (E)-benzylidenesuccinyl-CoA hydratase: Mkms_2709.
  2-Hydroxycyclohexane-1-carbonyl-CoA => 2-Oxocyclohexane-1-carbonyl-CoA. 2-Hydroxycyclohexane-1-carbonyl-CoA + NAD+ <=> 2-Oxocyclohexane-1-carbonyl-CoA + NADH + H+ (R05582, EC 1.1.1.-). Catalysed by 2-hydroxycyclohexanecarboxyl-CoA dehydrogenase: Mkms_2301, Mkms_3750, Mkms_3784, Mkms_5025, Mkms_5374.
  cis-4,5-Dihydroxycyclohexa-1(6),2-diene-1,2-dicarboxylate => 4,5-Dihydroxyphthalate. cis-4,5-Dihydroxycyclohexa-1(6),2-diene-1,2-dicarboxylate + NAD+ <=> 4,5-Dihydroxyphthalate + NADH + H+ (R05275, EC 1.3.1.64). Catalysed by phthalate 4,5-cis-dihydrodiol dehydrogenase: Mkms_5612, Mkms_5840.
  Succinate + 2-Hydroxy-2,4-pentadienoate => 2-Hydroxy-6-oxonona-2,4-diene-1,9-dioate. 2-Hydroxy-2,4-pentadienoate + Succinate <=> 2-Hydroxy-6-oxonona-2,4-diene-1,9-dioate + H2O (R02603, EC 3.7.1.14). Catalysed by 2-hydroxy-6-oxonona-2,4-dienedioate hydrolase: Mkms_1708, Mkms_3761, Mkms_3860, Mkms_5609, Mkms_5837.
  4-Methylcatechol => 3-Methyl-cis,cis-hexadienedioate. 4-Methylcatechol + Oxygen <=> 3-Methyl-cis,cis-hexadienedioate (R05299, EC 1.13.11.1). Catalysed by catechol 1,2-dioxygenase: Mkms_1394.
  Toluate => cis-1,2-Dihydroxy-4-methylcyclohexa-3,5-diene-1-carboxylate. Toluate + Oxygen + NADPH + H+ <=> cis-1,2-Dihydroxy-4-methylcyclohexa-3,5-diene-1-carboxylate + NADP+ (R05291, EC 1.14.12.-). Catalysed by benzoate/toluate 1,2-dioxygenase subunit alpha: Mkms_1391; benzoate/toluate 1,2-dioxygenase subunit beta: Mkms_1390; benzoate/toluate 1,2-dioxygenase reductase component: Mkms_1389.
  3,4-Dihydroxybenzoate => 3-Carboxy-cis,cis-muconate. 3,4-Dihydroxybenzoate + Oxygen <=> 3-Carboxy-cis,cis-muconate (R01631, EC 1.13.11.3). Catalysed by protocatechuate 3,4-dioxygenase, alpha subunit: Mkms_1675, Mkms_1727, Mkms_1743, Mkms_5633; protocatechuate 3,4-dioxygenase, beta subunit: Mkms_1726, Mkms_1742.
  3-Carboxy-cis,cis-muconate => 2-Carboxy-2,5-dihydro-5-oxofuran-2-acetate. 2-Carboxy-2,5-dihydro-5-oxofuran-2-acetate <=> 3-Carboxy-cis,cis-muconate (R03307, EC 5.5.1.2). Catalysed by 3-carboxy-cis,cis-muconate cycloisomerase: Mkms_1728, Mkms_1744.
  2-Carboxy-2,5-dihydro-5-oxofuran-2-acetate => 2-Oxo-2,3-dihydrofuran-5-acetate. 2-Carboxy-2,5-dihydro-5-oxofuran-2-acetate <=> 2-Oxo-2,3-dihydrofuran-5-acetate + CO2 (R03470, EC 4.1.1.44). Catalysed by 4-carboxymuconolactone decarboxylase: Mkms_0343, Mkms_4663, Mkms_4879, Mkms_5226; 3-oxoadipate enol-lactonase / 4-carboxymuconolactone decarboxylase: Mkms_1729, Mkms_1745.
  Benzoate => (1R,6S)-1,6-Dihydroxycyclohexa-2,4-diene-1-carboxylate. Benzoate + NADPH + H+ + Oxygen <=> (1R,6S)-1,6-Dihydroxycyclohexa-2,4-diene-1-carboxylate + NADP+ (R05622, EC 1.14.12.10). Catalysed by benzoate/toluate 1,2-dioxygenase subunit alpha: Mkms_1391; benzoate/toluate 1,2-dioxygenase subunit beta: Mkms_1390; benzoate/toluate 1,2-dioxygenase reductase component: Mkms_1389.
  Cyclohexanone => epsilon-Caprolactone. Cyclohexanone + Oxygen + NADPH + H+ <=> epsilon-Caprolactone + NADP+ + H2O (R02231, EC 1.14.13.22). Catalysed by cyclohexanone monooxygenase: Mkms_2070, Mkms_4492.
  epsilon-Caprolactone => 6-Hydroxyhexanoic acid. epsilon-Caprolactone + H2O <=> 6-Hydroxyhexanoic acid (R03751, EC 3.1.1.83). Catalysed by epsilon-lactone hydrolase: Mkms_1536, Mkms_1558, Mkms_3255.
  4-Hydroxyphenylacetate => 3,4-Dihydroxyphenylacetate. 4-Hydroxyphenylacetate + Oxygen + NADH + H+ <=> 3,4-Dihydroxyphenylacetate + NAD+ + H2O (R02698, EC 1.14.14.9). Catalysed by 4-hydroxyphenylacetate 3-monooxygenase: Mkms_2661.
  3,4-Dihydroxy-9,10-secoandrosta-1,3,5(10)-triene-9,17-dione => 3-Hydroxy-5,9,17-trioxo-4,5:9,10-disecoandrosta-1(10),2-dien-4-oate. 3,4-Dihydroxy-9,10-secoandrosta-1,3,5(10)-triene-9,17-dione + Oxygen <=> 3-Hydroxy-5,9,17-trioxo-4,5:9,10-disecoandrosta-1(10),2-dien-4-oate (R04597, EC 1.13.11.25). Catalysed by 3,4-dihydroxy-9,10-secoandrosta-1,3,5(10)-triene-9,17-dione 4,5-dioxygenase: Mkms_0327, Mkms_4793.
  3-Hydroxy-5,9,17-trioxo-4,5:9,10-disecoandrosta-1(10),2-dien-4-oate => 3-[(3aS,4S,7aS)-7a-Methyl-1,5-dioxo-octahydro-1H-inden-4-yl]propanoate. 3-Hydroxy-5,9,17-trioxo-4,5:9,10-disecoandrosta-1(10),2-dien-4-oate + H2O <=> 3-[(3aS,4S,7aS)-7a-Methyl-1,5-dioxo-octahydro-1H-inden-4-yl]propanoate + (2Z,4Z)-2-Hydroxyhexa-2,4-dienoate (R09883, EC 3.7.1.17). Catalysed by 4,5:9,10-diseco-3-hydroxy-5,9,17-trioxoandrosta-1(10),2-diene-4-oate hydrolase: Mkms_4794.
  Ethylbenzene => cis-1,2-Dihydro-3-ethylcatechol. Ethylbenzene + Oxygen + NADH + H+ <=> cis-1,2-Dihydro-3-ethylcatechol + NAD+ (R05440, EC 1.14.12.-). Catalysed by ethylbenzene dioxygenase subunit beta: Mkms_1691.
  Phenanthrene => (+)-cis-3,4-Dihydrophenanthrene-3,4-diol. Phenanthrene + NADH + H+ + Oxygen <=> (+)-cis-3,4-Dihydrophenanthrene-3,4-diol + NAD+ (R05843, EC 1.13.11.-). Catalysed by PAH dioxygenase large subunit: Mkms_1668, Mkms_5626; PAH dioxygenase small subunit: Mkms_1660, Mkms_1667, Mkms_5621, Mkms_5625.
  (+)-cis-3,4-Dihydrophenanthrene-3,4-diol => Phenanthrene-3,4-diol. (+)-cis-3,4-Dihydrophenanthrene-3,4-diol + NAD+ <=> Phenanthrene-3,4-diol + NADH + H+ (R04151, EC 1.3.1.49). Catalysed by cis-3,4-dihydrophenanthrene-3,4-diol dehydrogenase: Mkms_1714, Mkms_5615.
  Phenanthrene-3,4-diol => 2-Hydroxy-2H-benzo[h]chromene-2-carboxylate. Phenanthrene-3,4-diol + Oxygen <=> 2-Hydroxy-2H-benzo[h]chromene-2-carboxylate (R05650, EC 1.13.11.-). Catalysed by extradiol dioxygenase: Mkms_1656, Mkms_1715, Mkms_5616.
  cis-4-(1'-Hydroxynaphth-2'-yl)-2-oxobut-3-enoate => 1-Hydroxy-2-naphthaldehyde. cis-4-(1'-Hydroxynaphth-2'-yl)-2-oxobut-3-enoate + H2O <=> 1-Hydroxy-2-naphthaldehyde + Pyruvate (R05648, EC 4.1.2.-). Catalysed by hydratase-aldolase: Mkms_1658.
  1-Hydroxy-2-naphthaldehyde => 1-Hydroxy-2-naphthoate. 1-Hydroxy-2-naphthaldehyde + NAD+ + H2O <=> 1-Hydroxy-2-naphthoate + NADH + H+ (R05649, EC 1.2.1.-). Catalysed by aldehyde dehydrogenase: Mkms_1663, Mkms_5624.
  (4R,7R)-4-Isopropenyl-7-methyl-2-oxo-oxepanone => (3R)-6-Hydroxy-3-isopropenyl-heptanoate. (4R,7R)-4-Isopropenyl-7-methyl-2-oxo-oxepanone + H2O <=> (3R)-6-Hydroxy-3-isopropenyl-heptanoate (R06390, EC 3.1.1.83). Catalysed by epsilon-lactone hydrolase: Mkms_1536, Mkms_1558, Mkms_3255.
  3-(3-Hydroxyphenyl)propanoic acid => 3-(2,3-Dihydroxyphenyl)propanoate. 3-(3-Hydroxyphenyl)propanoic acid + Oxygen + NADH + H+ <=> 3-(2,3-Dihydroxyphenyl)propanoate + H2O + NAD+ (R06786, EC 1.14.13.127). Catalysed by 3-(3-hydroxy-phenyl)propionate hydroxylase: Mkms_3859.
  3-(2,3-Dihydroxyphenyl)propanoate => 2-Hydroxy-6-oxonona-2,4-diene-1,9-dioate. 3-(2,3-Dihydroxyphenyl)propanoate + Oxygen <=> 2-Hydroxy-6-oxonona-2,4-diene-1,9-dioate (R04376, EC 1.13.11.16). Catalysed by 2,3-dihydroxyphenylpropionate 1,2-dioxygenase: Mkms_3858.
  Phenylpropanoate => cis-3-(Carboxy-ethyl)-3,5-cyclo-hexadiene-1,2-diol. Phenylpropanoate + Oxygen + NADH + H+ <=> cis-3-(Carboxy-ethyl)-3,5-cyclo-hexadiene-1,2-diol + NAD+ (R06782, EC 1.14.12.19). Catalysed by 3-phenylpropionate/trans-cinnamate dioxygenase ferredoxin reductase component: Mkms_0922, Mkms_3281.
  1-Hydroxymethylnaphthalene => 1-Naphthaldehyde. 1-Hydroxymethylnaphthalene + NAD+ <=> 1-Naphthaldehyde + NADH + H+ (R06917, EC 1.1.1.1). Catalysed by S-(hydroxymethyl)glutathione dehydrogenase / alcohol dehydrogenase: Mkms_0146, Mkms_4673; acetaldehyde dehydrogenase / alcohol dehydrogenase: Mkms_0206; alcohol dehydrogenase, propanol-preferring: Mkms_1113, Mkms_1759, Mkms_3468.
  (2-Naphthyl)methanol => 2-Naphthaldehyde. (2-Naphthyl)methanol + NAD+ <=> 2-Naphthaldehyde + NADH + H+ (R06927, EC 1.1.1.1). Catalysed by S-(hydroxymethyl)glutathione dehydrogenase / alcohol dehydrogenase: Mkms_0146, Mkms_4673; acetaldehyde dehydrogenase / alcohol dehydrogenase: Mkms_0206; alcohol dehydrogenase, propanol-preferring: Mkms_1113, Mkms_1759, Mkms_3468.
  2-Fluorobenzoate => 6-Fluorocyclohexadiene-cis,cis-1,2-diol-1-carboxylate. 2-Fluorobenzoate + NADH + H+ + Oxygen <=> 6-Fluorocyclohexadiene-cis,cis-1,2-diol-1-carboxylate + NAD+ (R08101, EC 1.14.12.10). Catalysed by benzoate/toluate 1,2-dioxygenase subunit alpha: Mkms_1391; benzoate/toluate 1,2-dioxygenase subunit beta: Mkms_1390; benzoate/toluate 1,2-dioxygenase reductase component: Mkms_1389.
  3-Fluorobenzoate => 5-Fluorocyclohexadiene-cis,cis-1,2-diol-1-carboxylate. 3-Fluorobenzoate + NADH + H+ + Oxygen <=> 5-Fluorocyclohexadiene-cis,cis-1,2-diol-1-carboxylate + NAD+ (R08109, EC 1.14.12.10). Catalysed by benzoate/toluate 1,2-dioxygenase subunit alpha: Mkms_1391; benzoate/toluate 1,2-dioxygenase subunit beta: Mkms_1390; benzoate/toluate 1,2-dioxygenase reductase component: Mkms_1389.
  4-Fluorobenzoate => 4-Fluorocyclohexadiene-cis,cis-1,2-diol-1-carboxylate. 4-Fluorobenzoate + NADH + H+ + Oxygen <=> 4-Fluorocyclohexadiene-cis,cis-1,2-diol-1-carboxylate + NAD+ (R08110, EC 1.14.12.10). Catalysed by benzoate/toluate 1,2-dioxygenase subunit alpha: Mkms_1391; benzoate/toluate 1,2-dioxygenase subunit beta: Mkms_1390; benzoate/toluate 1,2-dioxygenase reductase component: Mkms_1389.

[Modules complete in this genome]
  Trans-cinnamate degradation, trans-cinnamate => acetyl-CoA (M00545)
  Phthalate degradation, phthalate => protocatechuate (M00636)
